De Novo Triacylglycerol Biosynthesis TG(a-25:0/a-17:0/i-24:0) (SMP0103529, PW104569)

Organism: Mus musculus
Category: Metabolite Pathway / Metabolic
Propagated by homology from SMP0039198

Reactions and transport:
1. NADH + Dihydroxyacetone phosphate + Hydrogen Ion => NAD + Glycerol 3-phosphate; catalysed by Glycerol-3-phosphate dehydrogenase [NAD(+)], cytoplasmic (Gpd1)
2. Anteisopentacosanoyl-CoA + Glycerol 3-phosphate => Coenzyme A + LPA(a-25:0/0:0); catalysed by Glycerol-3-phosphate acyltransferase 1, mitochondrial (Gpam)
3. Transport: LPA(a-25:0/0:0) [Mitochondrial Outer Membrane] => LPA(a-25:0/0:0) [Endoplasmic Reticulum Membrane]
4. LPA(a-25:0/0:0) + Anteisoheptadecanoyl-CoA => Coenzyme A + PA(a-25:0/a-17:0); catalysed by 1-acyl-sn-glycerol-3-phosphate acyltransferase beta (Agpat2)
5. PA(a-25:0/a-17:0) + Water => DG(a-25:0/a-17:0/0:0) + Phosphate; catalysed by Phosphatidate phosphatase LPIN1 (Lpin1)
6. Isotetracosanoyl-CoA + DG(a-25:0/a-17:0/0:0) => Coenzyme A + TG(a-25:0/a-17:0/i-24:0); catalysed by Diacylglycerol O-acyltransferase 1 (Dgat1)

Linked pathways:
Glycolysis via Dihydroxyacetone phosphate

Proteins:
Diacylglycerol O-acyltransferase 1 (Dgat1, Q9Z2A7); Glycerol-3-phosphate acyltransferase 1, mitochondrial (Gpam, Q61586); Phosphatidate phosphatase LPIN1 (Lpin1, Q91ZP3); 1-acyl-sn-glycerol-3-phosphate acyltransferase beta (Agpat2, Q8K3K7); Glycerol-3-phosphate dehydrogenase [NAD(+)], cytoplasmic (Gpd1, P13707)

Metabolites:
Anteisoheptadecanoyl-CoA; Anteisopentacosanoyl-CoA; Coenzyme A; DG(a-25:0/a-17:0/0:0); Dihydroxyacetone phosphate; Glycerol 3-phosphate; Hydrogen Ion; Isotetracosanoyl-CoA; LPA(a-25:0/0:0); NAD; NADH; PA(a-25:0/a-17:0); Phosphate; TG(a-25:0/a-17:0/i-24:0); Water

Summary:
A triglyceride (TG, triacylglycerol, TAG, or triacylglyceride) is an ester derived from glycerol and three fatty acids. Triglycerides are the main constituents of body fat in humans and other animals, as well as vegetable fat. They are also present in the blood to enable the bidirectional transference of adipose fat and blood glucose from the liver, and are a major component of human skin oils (Wikipedia). De novo biosynthesis of triglycerides is also known as the phosphatidic acid pathway, and it is mainly associated with the liver and adipose tissue. All membrane-localized enzymes are coloured dark green in the image. First, dihydroxyacetone phosphate (or glycerone phosphate) from glycolysis is used by the cytosolic enzyme glycerol-3-phosphate dehydrogenase [NAD(+)] to synthesize sn-glycerol 3-phosphate. Second, the mitochondrial outer membrane enzyme glycerol-3-phosphate acyltransferase esterifies an acyl-group to the sn-1 position of sn-glycerol 3-phosphate to form 1-acyl-sn-glycerol 3-phosphate (lysophosphatidic acid or LPA). The next three steps are localized to the endoplasmic reticulum membrane. The enzyme 1-acyl-sn-glycerol-3-phosphate acyltransferase converts LPA into phosphatidic acid (1,2-diacyl-sn-glycerol 3-phosphate) by esterifying an acyl-group to the sn-2 position of the glycerol backbone. Next, magnesium-dependent phosphatidate phosphatase catalyzes the conversion of phosphatidic acid into diacylglycerol. Last, the enzyme diacylglycerol O-acyltransferase synthesizes triacylglycerol from diacylglycerol and a fatty acyl-CoA.

References:
PMID 8944226, PMID 3027100, PMID 3755721, PMID 3015943, PMID 11792863, PMID 11138012, PMID 16141072